BiGGr 562_15196: Histidine metabolism
Organism: Escherichia coli (genome 562.15196)
8 reactions and 9 genes.
The model file names no subsystems; reactions are grouped by the subsystem or pathway that their identifiers have in BiGG, VMH, KEGG or MetaCyc, so a group may be only a fragment of its pathway.

- H2O + L-histidinol(1+) + 2 NAD(1-) -> 3 hydron + L-histidine zwitterion + 2 NADH(2-) in the cytosol. histidinol dehydrogenase (EC 1.1.1.23), encoded by AOILFCCJ_03299.
- ATP(4-) + D-ribofuranose 5-phosphate(2-) <-> adenosine 5'-monophosphate(2-) + hydron + 5-O-phosphonato-alpha-D-ribofuranosyl diphosphate(5-) in the cytosol. phosphoribosylpyrophosphate synthetase (EC 2.7.6.1), encoded by AOILFCCJ_04131.
- ATP(4-) + 5-O-phosphonato-alpha-D-ribofuranosyl diphosphate(5-) -> diphosphate(3-) + 1-(5-phospho-beta-D-ribosyl)-ATP(6-) in the cytosol. ATP phosphoribosyltransferase (EC 2.4.2.17), encoded by AOILFCCJ_03300.
- H2O + 1-(5-phospho-beta-D-ribosyl)-ATP(6-) -> hydron + diphosphate(3-) + 1-(5-phosphonato-beta-D-ribosyl)-5'-AMP(4-) in the cytosol. phosphoribosyl-ATP pyrophosphatase (EC 3.6.1.31), encoded by AOILFCCJ_03293.
- 1-(5-phospho-beta-D-ribosyl)-5-[(5-phospho-beta-D-ribosylamino)methylideneamino]imidazole-4-carboxamide(4-) <-> 5-[(5-phospho-1-deoxy-D-ribulos-1-ylimino)methylamino]-1-(5-phospho-beta-D-ribosyl)imidazole-4-carboxamide(4-) in the cytosol. 1-(5-phosphoribosyl)-5-[(5-phosphoribosylamino)methylideneamino)imidazole-4-carboxamide isomerase (EC 5.3.1.16), encoded by AOILFCCJ_03295.
- L-glutamine + 5-[(5-phospho-1-deoxy-D-ribulos-1-ylimino)methylamino]-1-(5-phospho-beta-D-ribosyl)imidazole-4-carboxamide(4-) -> 5-amino-1-(5-phospho-D-ribosyl)imidazole-4-carboxamide(2-) + D-erythro-1-(imidazol-4-yl)glycerol 3-phosphate(2-) + L-glutamate(1-) + hydron in the cytosol. Imidazole-glycerol-3-phosphate synthase (EC 2.4.2.-, 4.1.3.-, 4.3.2.), encoded by AOILFCCJ_03296 and AOILFCCJ_03294.
- D-erythro-1-(imidazol-4-yl)glycerol 3-phosphate(2-) -> H2O + 3-(imidazol-4-yl)-2-oxopropyl phosphate(2-) in the cytosol. imidazoleglycerol-phosphate dehydratase (EC 4.2.1.19), encoded by AOILFCCJ_03297.
- L-glutamate(1-) + 3-(imidazol-4-yl)-2-oxopropyl phosphate(2-) -> 2-oxoglutarate(2-) + L-histidinol phosphate(1-) in the cytosol. histidinol-phosphate transaminase (EC 2.6.1.9), encoded by AOILFCCJ_03298.

Genes: AOILFCCJ_03300, AOILFCCJ_03299, AOILFCCJ_03297, AOILFCCJ_04131, AOILFCCJ_03293, AOILFCCJ_03295, AOILFCCJ_03298, AOILFCCJ_03296, AOILFCCJ_03294